bin35.mdl (vicru93/Community-scale-metabolic-modelling-in-AD): Fatty Acid Degradation
Organism: an organism or community that the file does not name
10 reactions and 7 genes.
The model file names no subsystems; reactions are grouped by the subsystem or pathway that their identifiers have in BiGG, VMH, KEGG or MetaCyc, so a group may be only a fragment of its pathway.

1. (S)-3-Hydroxybutanoyl-CoA:NAD+ oxidoreductase, EC 1.1.1.211, 1.1.1.35
   NAD + (S)-3-Hydroxybutyryl-CoA <-> NADH + H+ + Acetoacetyl-CoA  (cytosol)
   Genes: bin35.fa_assembly.RAST.CDS.283

2. Acetyl-CoA:acetyl-CoA C-acetyltransferase, EC 2.3.1.9
   2 Acetyl-CoA <-> CoA + Acetoacetyl-CoA  (cytosol)
   Genes: bin35.fa_assembly.RAST.CDS.2416_mRNA and bin35.fa_assembly.RAST.CDS.1796 and bin35.fa_assembly.RAST.CDS.2416 and bin35.fa_assembly.RAST.CDS.1796_mRNA

3. Lauroyl-CoA:(acceptor) 2,3-oxidoreductase, EC 1.3.99.3, 1.3.3.6, 1.3.99.13, 1.3.99.-
   FAD + H+ + Lauroyl-CoA <-> FADH2 + (2E)-Dodecenoyl-CoA  (cytosol)
   Genes: bin35.fa_assembly.RAST.CDS.1591

4. acyl-CoA dehydrogenase (tetradecanoyl-CoA)
   NADH + H+ + (2E)-Tetradecenoyl-CoA -> NAD + Myristoyl-CoA  (cytosol)
   Genes: bin35.fa_assembly.RAST.CDS.1591_mRNA and bin35.fa_assembly.RAST.CDS.1591

5. Decanoyl-CoA:(acceptor) 2,3-oxidoreductase, EC 1.3.99.3, 1.3.3.6, 1.3.99.13, 1.3.99.-
   FAD + H+ + Decanoyl-CoA <-> FADH2 + (2E)-Decenoyl-CoA  (cytosol)
   Genes: bin35.fa_assembly.RAST.CDS.1591

6. Butanoyl-CoA:oxygen 2-oxidoreductase, EC 1.3.8.1, 1.3.3.6, 1.3.99.3, 1.3.99.-, 1.3.99.2
   Crotonyl-CoA + FADH2 -> FAD + H+ + Butyryl-CoA  (cytosol)
   Genes: bin35.fa_assembly.RAST.CDS.1591

7. Palmitoyl-CoA:oxygen 2-oxidoreductase, EC 1.3.8.9, 1.3.99.3, 1.3.99.-, 1.3.3.6, 1.3.99.13
   FAD + H+ + Palmitoyl-CoA <-> FADH2 + (2E)-Hexadecenoyl-CoA  (cytosol)
   Genes: bin35.fa_assembly.RAST.CDS.1591

8. Hexanoyl-CoA:(acceptor) 2,3-oxidoreductase, EC 1.3.8.1, 1.3.99.3, 1.3.99.-, 1.3.3.6, 1.3.99.13
   FAD + H+ + Hexanoyl-CoA <-> FADH2 + (2E)-Hexenoyl-CoA  (cytosol)
   Genes: bin35.fa_assembly.RAST.CDS.1591

9. Octanoyl-CoA:oxygen 2-oxidoreductase, EC 1.3.99.3, 1.3.3.6, 1.3.99.13, 1.3.99.-
   FAD + H+ + Octanoyl-CoA <-> FADH2 + (2E)-Octenoyl-CoA  (cytosol)
   Genes: bin35.fa_assembly.RAST.CDS.1591

10. acyl-CoA dehydrogenase (octanoyl-CoA)
   NADH + H+ + (2E)-Octenoyl-CoA -> NAD + Octanoyl-CoA  (cytosol)
   Genes: bin35.fa_assembly.RAST.CDS.1591_mRNA and bin35.fa_assembly.RAST.CDS.1591

Genes: bin35.fa_assembly.RAST.CDS.1591, bin35.fa_assembly.RAST.CDS.283, bin35.fa_assembly.RAST.CDS.2416_mRNA, bin35.fa_assembly.RAST.CDS.1796, bin35.fa_assembly.RAST.CDS.2416, bin35.fa_assembly.RAST.CDS.1796_mRNA, bin35.fa_assembly.RAST.CDS.1591_mRNA